# Metabolic pathways - Microcaecilia unicolor (part 1 of 14)
KEGG pathway muo01100
Organism: Microcaecilia unicolor (Eukaryotes > Animals > Amphibians > Gymnophiona)
The steps and any description are KEGG's general ones. This genome's genes are matched to them by orthology.
Class: Pathway map

[Fatty acid biosynthesis, elongation (module M00083, complete in this genome)]
1) Acetyl-[acyl-carrier protein] + Malonyl-[acyl-carrier protein] <=> Acetoacetyl-[acp]. Acetyl-[acyl-carrier protein] + Malonyl-[acyl-carrier protein] <=> Acetoacetyl-[acp] + CO2 + Acyl-carrier protein (R04355, EC 2.3.1.179, 2.3.1.85). Catalysed by fatty acid synthase, animal type: FASN (115471559); 3-oxoacyl-[acyl-carrier-protein] synthase II: 115459117, OXSM (115471844).
2) Acetoacetyl-[acp] <=> (3R)-3-Hydroxybutanoyl-[acyl-carrier protein]. (3R)-3-Hydroxybutanoyl-[acyl-carrier protein] + NADP+ <=> Acetoacetyl-[acp] + NADPH + H+ (R04533, EC 2.3.1.85, 1.1.1.-). Catalysed by fatty acid synthase, animal type: FASN; carbonyl reductase 4 / 3-oxoacyl-[acyl-carrier protein] reductase beta subunit: CBR4 (115462671).
3) (3R)-3-Hydroxybutanoyl-[acyl-carrier protein] <=> But-2-enoyl-[acyl-carrier protein]. (3R)-3-Hydroxybutanoyl-[acyl-carrier protein] <=> But-2-enoyl-[acyl-carrier protein] + H2O (R04428, EC 2.3.1.85, 4.2.1.-). Catalysed by fatty acid synthase, animal type: FASN; 3-hydroxyacyl-thioester dehydratase, animal type: HTD2 (115471627).
4) But-2-enoyl-[acyl-carrier protein] <=> Butyryl-[acp]. Butyryl-[acp] + NADP+ <=> But-2-enoyl-[acyl-carrier protein] + NADPH + H+ (R04430, EC 2.3.1.85, 1.3.1.-). Catalysed by fatty acid synthase, animal type: FASN; mitochondrial enoyl-[acyl-carrier protein] reductase / trans-2-enoyl-CoA reductase: 115464301, 115464858, 115480632, 115481016.
5) Butyryl-[acp] + Malonyl-[acyl-carrier protein] <=> 3-Oxohexanoyl-[acp]. Butyryl-[acp] + Malonyl-[acyl-carrier protein] <=> 3-Oxohexanoyl-[acp] + CO2 + Acyl-carrier protein (R04952, EC 2.3.1.179, 2.3.1.85). Catalysed by fatty acid synthase, animal type: FASN; 3-oxoacyl-[acyl-carrier-protein] synthase II: 115459117, OXSM.
6) 3-Oxohexanoyl-[acp] <=> (3R)-3-Hydroxyhexanoyl-[acyl-carrier protein]. (3R)-3-Hydroxyhexanoyl-[acyl-carrier protein] + NADP+ <=> 3-Oxohexanoyl-[acp] + NADPH + H+ (R04953, EC 2.3.1.85, 1.1.1.-). Catalysed by fatty acid synthase, animal type: FASN; carbonyl reductase 4 / 3-oxoacyl-[acyl-carrier protein] reductase beta subunit: CBR4.
7) (3R)-3-Hydroxyhexanoyl-[acyl-carrier protein] <=> trans-Hex-2-enoyl-[acp]. (3R)-3-Hydroxyhexanoyl-[acyl-carrier protein] <=> trans-Hex-2-enoyl-[acp] + H2O (R04954, EC 2.3.1.85, 4.2.1.-). Catalysed by fatty acid synthase, animal type: FASN; 3-hydroxyacyl-thioester dehydratase, animal type: HTD2.
8) trans-Hex-2-enoyl-[acp] <=> Hexanoyl-[acp]. Hexanoyl-[acp] + NADP+ <=> trans-Hex-2-enoyl-[acp] + NADPH + H+ (R04956, EC 2.3.1.85, 1.3.1.-). Catalysed by fatty acid synthase, animal type: FASN; mitochondrial enoyl-[acyl-carrier protein] reductase / trans-2-enoyl-CoA reductase: 115464301, 115464858, 115480632, 115481016.
9) Hexanoyl-[acp] + Malonyl-[acyl-carrier protein] <=> 3-Oxooctanoyl-[acp]. Hexanoyl-[acp] + Malonyl-[acyl-carrier protein] <=> 3-Oxooctanoyl-[acp] + CO2 + Acyl-carrier protein (R04957, EC 2.3.1.179, 2.3.1.85). Catalysed by fatty acid synthase, animal type: FASN; 3-oxoacyl-[acyl-carrier-protein] synthase II: 115459117, OXSM.
10) 3-Oxooctanoyl-[acp] <=> (3R)-3-Hydroxyoctanoyl-[acyl-carrier protein]. (3R)-3-Hydroxyoctanoyl-[acyl-carrier protein] + NADP+ <=> 3-Oxooctanoyl-[acp] + NADPH + H+ (R04536, EC 2.3.1.85, 1.1.1.-). Catalysed by fatty acid synthase, animal type: FASN; carbonyl reductase 4 / 3-oxoacyl-[acyl-carrier protein] reductase beta subunit: CBR4.
11) (3R)-3-Hydroxyoctanoyl-[acyl-carrier protein] <=> trans-Oct-2-enoyl-[acp]. (3R)-3-Hydroxyoctanoyl-[acyl-carrier protein] <=> trans-Oct-2-enoyl-[acp] + H2O (R04537, EC 2.3.1.85, 4.2.1.-). Catalysed by fatty acid synthase, animal type: FASN; 3-hydroxyacyl-thioester dehydratase, animal type: HTD2.
12) trans-Oct-2-enoyl-[acp] <=> Octanoyl-[acp]. Octanoyl-[acp] + NADP+ <=> trans-Oct-2-enoyl-[acp] + NADPH + H+ (R04959, EC 2.3.1.85, 1.3.1.-). Catalysed by fatty acid synthase, animal type: FASN; mitochondrial enoyl-[acyl-carrier protein] reductase / trans-2-enoyl-CoA reductase: 115464301, 115464858, 115480632, 115481016.
13) Octanoyl-[acp] + Malonyl-[acyl-carrier protein] <=> 3-Oxodecanoyl-[acp]. Octanoyl-[acp] + Malonyl-[acyl-carrier protein] <=> 3-Oxodecanoyl-[acp] + CO2 + Acyl-carrier protein (R04960, EC 2.3.1.179, 2.3.1.85). Catalysed by fatty acid synthase, animal type: FASN; 3-oxoacyl-[acyl-carrier-protein] synthase II: 115459117, OXSM.
14) 3-Oxodecanoyl-[acp] <=> (3R)-3-Hydroxydecanoyl-[acyl-carrier protein]. (3R)-3-Hydroxydecanoyl-[acyl-carrier protein] + NADP+ <=> 3-Oxodecanoyl-[acp] + NADPH (R04534, EC 2.3.1.85, 1.1.1.-). Catalysed by fatty acid synthase, animal type: FASN; carbonyl reductase 4 / 3-oxoacyl-[acyl-carrier protein] reductase beta subunit: CBR4.
15) (3R)-3-Hydroxydecanoyl-[acyl-carrier protein] <=> trans-Dec-2-enoyl-[acp]. (3R)-3-Hydroxydecanoyl-[acyl-carrier protein] <=> trans-Dec-2-enoyl-[acp] + H2O (R04535, EC 2.3.1.85, 4.2.1.-). Catalysed by fatty acid synthase, animal type: FASN; 3-hydroxyacyl-thioester dehydratase, animal type: HTD2.
16) trans-Dec-2-enoyl-[acp] <=> Decanoyl-[acp]. Decanoyl-[acp] + NADP+ <=> trans-Dec-2-enoyl-[acp] + NADPH + H+ (R04962, EC 2.3.1.85, 1.3.1.-). Catalysed by fatty acid synthase, animal type: FASN; mitochondrial enoyl-[acyl-carrier protein] reductase / trans-2-enoyl-CoA reductase: 115464301, 115464858, 115480632, 115481016.
17) Decanoyl-[acp] + Malonyl-[acyl-carrier protein] <=> 3-Oxododecanoyl-[acp]. Decanoyl-[acp] + Malonyl-[acyl-carrier protein] <=> 3-Oxododecanoyl-[acp] + CO2 + Acyl-carrier protein (R04963, EC 2.3.1.179, 2.3.1.85). Catalysed by fatty acid synthase, animal type: FASN; 3-oxoacyl-[acyl-carrier-protein] synthase II: 115459117, OXSM.
18) 3-Oxododecanoyl-[acp] <=> (3R)-3-Hydroxydodecanoyl-[acyl-carrier protein]. (3R)-3-Hydroxydodecanoyl-[acyl-carrier protein] + NADP+ <=> 3-Oxododecanoyl-[acp] + NADPH + H+ (R04964, EC 2.3.1.85, 1.1.1.-). Catalysed by fatty acid synthase, animal type: FASN; carbonyl reductase 4 / 3-oxoacyl-[acyl-carrier protein] reductase beta subunit: CBR4.
19) (3R)-3-Hydroxydodecanoyl-[acyl-carrier protein] <=> trans-Dodec-2-enoyl-[acp]. (3R)-3-Hydroxydodecanoyl-[acyl-carrier protein] <=> trans-Dodec-2-enoyl-[acp] + H2O (R04965, EC 2.3.1.85, 4.2.1.-). Catalysed by fatty acid synthase, animal type: FASN; 3-hydroxyacyl-thioester dehydratase, animal type: HTD2.
20) trans-Dodec-2-enoyl-[acp] <=> Dodecanoyl-[acyl-carrier protein]. Dodecanoyl-[acyl-carrier protein] + NADP+ <=> trans-Dodec-2-enoyl-[acp] + NADPH + H+ (R04725, EC 2.3.1.85, 1.3.1.-). Catalysed by fatty acid synthase, animal type: FASN; mitochondrial enoyl-[acyl-carrier protein] reductase / trans-2-enoyl-CoA reductase: 115464301, 115464858, 115480632, 115481016.
21) Dodecanoyl-[acyl-carrier protein] + Malonyl-[acyl-carrier protein] <=> 3-Oxotetradecanoyl-[acp]. Dodecanoyl-[acyl-carrier protein] + Malonyl-[acyl-carrier protein] <=> 3-Oxotetradecanoyl-[acp] + CO2 + Acyl-carrier protein (R04726, EC 2.3.1.179, 2.3.1.85). Catalysed by fatty acid synthase, animal type: FASN; 3-oxoacyl-[acyl-carrier-protein] synthase II: 115459117, OXSM.
22) 3-Oxotetradecanoyl-[acp] <=> (3R)-3-Hydroxytetradecanoyl-[acyl-carrier protein]. (3R)-3-Hydroxytetradecanoyl-[acyl-carrier protein] + NADP+ <=> 3-Oxotetradecanoyl-[acp] + NADPH + H+ (R04566, EC 2.3.1.85, 1.1.1.-). Catalysed by fatty acid synthase, animal type: FASN; carbonyl reductase 4 / 3-oxoacyl-[acyl-carrier protein] reductase beta subunit: CBR4.
23) (3R)-3-Hydroxytetradecanoyl-[acyl-carrier protein] <=> trans-Tetradec-2-enoyl-[acp]. (3R)-3-Hydroxytetradecanoyl-[acyl-carrier protein] <=> trans-Tetradec-2-enoyl-[acp] + H2O (R04568, EC 2.3.1.85, 4.2.1.-). Catalysed by fatty acid synthase, animal type: FASN; 3-hydroxyacyl-thioester dehydratase, animal type: HTD2.
24) trans-Tetradec-2-enoyl-[acp] <=> Tetradecanoyl-[acp]. Tetradecanoyl-[acp] + NADP+ <=> trans-Tetradec-2-enoyl-[acp] + NADPH + H+ (R04967, EC 2.3.1.85, 1.3.1.-). Catalysed by fatty acid synthase, animal type: FASN; mitochondrial enoyl-[acyl-carrier protein] reductase / trans-2-enoyl-CoA reductase: 115464301, 115464858, 115480632, 115481016.
25) Tetradecanoyl-[acp] + Malonyl-[acyl-carrier protein] <=> 3-Oxohexadecanoyl-[acp]. Tetradecanoyl-[acp] + Malonyl-[acyl-carrier protein] <=> 3-Oxohexadecanoyl-[acp] + CO2 + Acyl-carrier protein (R04968, EC 2.3.1.179, 2.3.1.85). Catalysed by fatty acid synthase, animal type: FASN; 3-oxoacyl-[acyl-carrier-protein] synthase II: 115459117, OXSM.
26) 3-Oxohexadecanoyl-[acp] <=> (3R)-3-Hydroxypalmitoyl-[acyl-carrier protein]. (3R)-3-Hydroxypalmitoyl-[acyl-carrier protein] + NADP+ <=> 3-Oxohexadecanoyl-[acp] + NADPH + H+ (R04543, EC 2.3.1.85, 1.1.1.-). Catalysed by fatty acid synthase, animal type: FASN; carbonyl reductase 4 / 3-oxoacyl-[acyl-carrier protein] reductase beta subunit: CBR4.
27) (3R)-3-Hydroxypalmitoyl-[acyl-carrier protein] <=> trans-Hexadec-2-enoyl-[acp]. (3R)-3-Hydroxypalmitoyl-[acyl-carrier protein] <=> trans-Hexadec-2-enoyl-[acp] + H2O (R04544, EC 2.3.1.85, 4.2.1.-). Catalysed by fatty acid synthase, animal type: FASN; 3-hydroxyacyl-thioester dehydratase, animal type: HTD2.
28) trans-Hexadec-2-enoyl-[acp] <=> Hexadecanoyl-[acp]. Hexadecanoyl-[acp] + NADP+ <=> trans-Hexadec-2-enoyl-[acp] + NADPH + H+ (R04970, EC 2.3.1.85, 1.3.1.-). Catalysed by fatty acid synthase, animal type: FASN; mitochondrial enoyl-[acyl-carrier protein] reductase / trans-2-enoyl-CoA reductase: 115464301, 115464858, 115480632, 115481016.

[beta-Oxidation (module M00087, complete in this genome)]
1) Palmitoyl-CoA <=> trans-Hexadec-2-enoyl-CoA. Palmitoyl-CoA + FAD <=> trans-Hexadec-2-enoyl-CoA + FADH2 (R01279, EC 1.3.3.6, 1.3.8.7, 1.3.8.8, 1.3.8.9). Catalysed by acyl-CoA oxidase: ACOX3 (115461387), ACOX1 (115473348); acyl-CoA dehydrogenase: 115459173, 115471651, 115471652; long-chain-acyl-CoA dehydrogenase: ACADL (115475100); very long chain acyl-CoA dehydrogenase: ACADVL (115457771).
2) trans-Hexadec-2-enoyl-CoA <=> (S)-3-Hydroxyhexadecanoyl-CoA. (S)-3-Hydroxyhexadecanoyl-CoA <=> trans-Hexadec-2-enoyl-CoA + H2O (R04738, EC 4.2.1.17). Catalysed by enoyl-CoA hydratase: ECHS1 (115470213); enoyl-CoA hydratase / 3-hydroxyacyl-CoA dehydrogenase / 3,2-trans-enoyl-CoA isomerase: EHHADH (115473831); enoyl-CoA hydratase / long-chain 3-hydroxyacyl-CoA dehydrogenase: 115467008.
3) (S)-3-Hydroxyhexadecanoyl-CoA <=> 3-Oxopalmitoyl-CoA. (S)-3-Hydroxyhexadecanoyl-CoA + NAD+ <=> 3-Oxopalmitoyl-CoA + NADH + H+ (R04737, EC 1.1.1.211, 1.1.1.35). Catalysed by 3-hydroxyacyl-CoA dehydrogenase: HADH (115461171); enoyl-CoA hydratase / 3-hydroxyacyl-CoA dehydrogenase / 3,2-trans-enoyl-CoA isomerase: EHHADH; enoyl-CoA hydratase / long-chain 3-hydroxyacyl-CoA dehydrogenase: 115467008.
4) 3-Oxopalmitoyl-CoA <=> Tetradecanoyl-CoA + Acetyl-CoA. Tetradecanoyl-CoA + Acetyl-CoA <=> CoA + 3-Oxopalmitoyl-CoA (R03991, EC 2.3.1.16). Catalysed by acetyl-CoA acyltransferase 2: 115462877; acetyl-CoA acyltransferase: HADHB (115467009); acetyl-CoA acyltransferase 1: ACAA1 (115466596).
5) Tetradecanoyl-CoA <=> trans-Tetradec-2-enoyl-CoA. Tetradecanoyl-CoA + FAD <=> trans-Tetradec-2-enoyl-CoA + FADH2 (R03990, EC 1.3.3.6, 1.3.8.7, 1.3.8.8, 1.3.8.9). Catalysed by acyl-CoA oxidase: ACOX3, ACOX1; acyl-CoA dehydrogenase: 115459173, 115471651, 115471652; long-chain-acyl-CoA dehydrogenase: ACADL; very long chain acyl-CoA dehydrogenase: ACADVL.
6) trans-Tetradec-2-enoyl-CoA <=> (S)-3-Hydroxytetradecanoyl-CoA. (S)-3-Hydroxytetradecanoyl-CoA <=> trans-Tetradec-2-enoyl-CoA + H2O (R04740, EC 4.2.1.17). Catalysed by enoyl-CoA hydratase: ECHS1; enoyl-CoA hydratase / 3-hydroxyacyl-CoA dehydrogenase / 3,2-trans-enoyl-CoA isomerase: EHHADH; enoyl-CoA hydratase / long-chain 3-hydroxyacyl-CoA dehydrogenase: 115467008.
7) (S)-3-Hydroxytetradecanoyl-CoA <=> 3-Oxotetradecanoyl-CoA. (S)-3-Hydroxytetradecanoyl-CoA + NAD+ <=> 3-Oxotetradecanoyl-CoA + NADH (R04739, EC 1.1.1.211, 1.1.1.35). Catalysed by 3-hydroxyacyl-CoA dehydrogenase: HADH; enoyl-CoA hydratase / 3-hydroxyacyl-CoA dehydrogenase / 3,2-trans-enoyl-CoA isomerase: EHHADH; enoyl-CoA hydratase / long-chain 3-hydroxyacyl-CoA dehydrogenase: 115467008.
8) 3-Oxotetradecanoyl-CoA <=> Lauroyl-CoA + Acetyl-CoA. Lauroyl-CoA + Acetyl-CoA <=> CoA + 3-Oxotetradecanoyl-CoA (R03858, EC 2.3.1.16). Catalysed by acetyl-CoA acyltransferase 2: 115462877; acetyl-CoA acyltransferase: HADHB; acetyl-CoA acyltransferase 1: ACAA1.
9) Lauroyl-CoA <=> 2-trans-Dodecenoyl-CoA. Lauroyl-CoA + FAD <=> 2-trans-Dodecenoyl-CoA + FADH2 (R03857, EC 1.3.3.6, 1.3.8.7, 1.3.8.8). Catalysed by acyl-CoA oxidase: ACOX3, ACOX1; acyl-CoA dehydrogenase: 115459173, 115471651, 115471652; long-chain-acyl-CoA dehydrogenase: ACADL.
10) 2-trans-Dodecenoyl-CoA <=> (S)-3-Hydroxydodecanoyl-CoA. (S)-3-Hydroxydodecanoyl-CoA <=> 2-trans-Dodecenoyl-CoA + H2O (R04170, EC 4.2.1.17). Catalysed by enoyl-CoA hydratase: ECHS1; enoyl-CoA hydratase / 3-hydroxyacyl-CoA dehydrogenase / 3,2-trans-enoyl-CoA isomerase: EHHADH; enoyl-CoA hydratase / long-chain 3-hydroxyacyl-CoA dehydrogenase: 115467008.
11) (S)-3-Hydroxydodecanoyl-CoA <=> 3-Oxododecanoyl-CoA. (S)-3-Hydroxydodecanoyl-CoA + NAD+ <=> 3-Oxododecanoyl-CoA + NADH + H+ (R04741, EC 1.1.1.211, 1.1.1.35). Catalysed by 3-hydroxyacyl-CoA dehydrogenase: HADH; enoyl-CoA hydratase / 3-hydroxyacyl-CoA dehydrogenase / 3,2-trans-enoyl-CoA isomerase: EHHADH; enoyl-CoA hydratase / long-chain 3-hydroxyacyl-CoA dehydrogenase: 115467008.
12) 3-Oxododecanoyl-CoA <=> Decanoyl-CoA + Acetyl-CoA. Decanoyl-CoA + Acetyl-CoA <=> CoA + 3-Oxododecanoyl-CoA (R04742, EC 2.3.1.16). Catalysed by acetyl-CoA acyltransferase 2: 115462877; acetyl-CoA acyltransferase: HADHB; acetyl-CoA acyltransferase 1: ACAA1.
13) Decanoyl-CoA <=> trans-Dec-2-enoyl-CoA. Decanoyl-CoA + FAD <=> trans-Dec-2-enoyl-CoA + FADH2 (R04754, EC 1.3.3.6, 1.3.8.7, 1.3.8.8). Catalysed by acyl-CoA oxidase: ACOX3, ACOX1; acyl-CoA dehydrogenase: 115459173, 115471651, 115471652; long-chain-acyl-CoA dehydrogenase: ACADL.
14) trans-Dec-2-enoyl-CoA <=> (S)-Hydroxydecanoyl-CoA. (S)-Hydroxydecanoyl-CoA <=> trans-Dec-2-enoyl-CoA + H2O (R04744, EC 4.2.1.17). Catalysed by enoyl-CoA hydratase: ECHS1; enoyl-CoA hydratase / 3-hydroxyacyl-CoA dehydrogenase / 3,2-trans-enoyl-CoA isomerase: EHHADH; enoyl-CoA hydratase / long-chain 3-hydroxyacyl-CoA dehydrogenase: 115467008.
15) (S)-Hydroxydecanoyl-CoA <=> 3-Oxodecanoyl-CoA. (S)-Hydroxydecanoyl-CoA + NAD+ <=> 3-Oxodecanoyl-CoA + NADH + H+ (R04743, EC 1.1.1.211, 1.1.1.35). Catalysed by 3-hydroxyacyl-CoA dehydrogenase: HADH; enoyl-CoA hydratase / 3-hydroxyacyl-CoA dehydrogenase / 3,2-trans-enoyl-CoA isomerase: EHHADH; enoyl-CoA hydratase / long-chain 3-hydroxyacyl-CoA dehydrogenase: 115467008.
16) 3-Oxodecanoyl-CoA <=> Octanoyl-CoA + Acetyl-CoA. Octanoyl-CoA + Acetyl-CoA <=> CoA + 3-Oxodecanoyl-CoA (R03778, EC 2.3.1.16). Catalysed by acetyl-CoA acyltransferase 2: 115462877; acetyl-CoA acyltransferase: HADHB; acetyl-CoA acyltransferase 1: ACAA1.
17) Octanoyl-CoA <=> trans-Oct-2-enoyl-CoA. Octanoyl-CoA + FAD <=> trans-Oct-2-enoyl-CoA + FADH2 (R03777, EC 1.3.3.6, 1.3.8.7, 1.3.8.8). Catalysed by acyl-CoA oxidase: ACOX3, ACOX1; acyl-CoA dehydrogenase: 115459173, 115471651, 115471652; long-chain-acyl-CoA dehydrogenase: ACADL.
18) trans-Oct-2-enoyl-CoA <=> (S)-3-Hydroxyoctanoyl-CoA. (S)-3-Hydroxyoctanoyl-CoA <=> trans-Oct-2-enoyl-CoA + H2O (R04746, EC 4.2.1.17). Catalysed by enoyl-CoA hydratase: ECHS1; enoyl-CoA hydratase / 3-hydroxyacyl-CoA dehydrogenase / 3,2-trans-enoyl-CoA isomerase: EHHADH; enoyl-CoA hydratase / long-chain 3-hydroxyacyl-CoA dehydrogenase: 115467008.
19) (S)-3-Hydroxyoctanoyl-CoA <=> 3-Oxooctanoyl-CoA. (S)-3-Hydroxyoctanoyl-CoA + NAD+ <=> 3-Oxooctanoyl-CoA + NADH + H+ (R04745, EC 1.1.1.211, 1.1.1.35). Catalysed by 3-hydroxyacyl-CoA dehydrogenase: HADH; enoyl-CoA hydratase / 3-hydroxyacyl-CoA dehydrogenase / 3,2-trans-enoyl-CoA isomerase: EHHADH; enoyl-CoA hydratase / long-chain 3-hydroxyacyl-CoA dehydrogenase: 115467008.
20) 3-Oxooctanoyl-CoA <=> Hexanoyl-CoA + Acetyl-CoA. Hexanoyl-CoA + Acetyl-CoA <=> CoA + 3-Oxooctanoyl-CoA (R04747, EC 2.3.1.16). Catalysed by acetyl-CoA acyltransferase 2: 115462877; acetyl-CoA acyltransferase: HADHB; acetyl-CoA acyltransferase 1: ACAA1.
21) Hexanoyl-CoA <=> trans-Hex-2-enoyl-CoA. Hexanoyl-CoA + FAD <=> trans-Hex-2-enoyl-CoA + FADH2 (R04751, EC 1.3.3.6, 1.3.8.1, 1.3.8.5, 1.3.8.7, 1.3.8.8). Catalysed by acyl-CoA oxidase: ACOX3, ACOX1; butyryl-CoA dehydrogenase: ACADS (115480011); acyl-CoA dehydrogenase: 115459173, 115471651, 115471652; long-chain-acyl-CoA dehydrogenase: ACADL; short-chain 2-methylacyl-CoA dehydrogenase: ACADSB (115469848).
22) trans-Hex-2-enoyl-CoA <=> (S)-Hydroxyhexanoyl-CoA. (S)-Hydroxyhexanoyl-CoA <=> trans-Hex-2-enoyl-CoA + H2O (R04749, EC 4.2.1.17). Catalysed by enoyl-CoA hydratase: ECHS1; enoyl-CoA hydratase / 3-hydroxyacyl-CoA dehydrogenase / 3,2-trans-enoyl-CoA isomerase: EHHADH; enoyl-CoA hydratase / long-chain 3-hydroxyacyl-CoA dehydrogenase: 115467008.
23) (S)-Hydroxyhexanoyl-CoA <=> 3-Oxohexanoyl-CoA. (S)-Hydroxyhexanoyl-CoA + NAD+ <=> 3-Oxohexanoyl-CoA + NADH + H+ (R04748, EC 1.1.1.211, 1.1.1.35). Catalysed by 3-hydroxyacyl-CoA dehydrogenase: HADH; enoyl-CoA hydratase / 3-hydroxyacyl-CoA dehydrogenase / 3,2-trans-enoyl-CoA isomerase: EHHADH; enoyl-CoA hydratase / long-chain 3-hydroxyacyl-CoA dehydrogenase: 115467008.
24) 3-Oxohexanoyl-CoA <=> Butanoyl-CoA + Acetyl-CoA. Acetyl-CoA + Butanoyl-CoA <=> CoA + 3-Oxohexanoyl-CoA (R01177, EC 2.3.1.16, 2.3.1.9). Catalysed by acetyl-CoA C-acetyltransferase: ACAT2 (115466846), ACAT1 (115468502); acetyl-CoA acyltransferase 2: 115462877; acetyl-CoA acyltransferase: HADHB; acetyl-CoA acyltransferase 1: ACAA1.
25) Butanoyl-CoA <=> Crotonoyl-CoA. Butanoyl-CoA + FAD <=> FADH2 + Crotonoyl-CoA (R01175, EC 1.3.3.6, 1.3.8.1, 1.3.8.7). Catalysed by acyl-CoA oxidase: ACOX3, ACOX1; butyryl-CoA dehydrogenase: ACADS; acyl-CoA dehydrogenase: 115459173, 115471651, 115471652; short-chain 2-methylacyl-CoA dehydrogenase: ACADSB.
26) Crotonoyl-CoA <=> (S)-3-Hydroxybutanoyl-CoA. (S)-3-Hydroxybutanoyl-CoA <=> Crotonoyl-CoA + H2O (R03026, EC 4.2.1.17). Catalysed by enoyl-CoA hydratase: ECHS1; enoyl-CoA hydratase / 3-hydroxyacyl-CoA dehydrogenase / 3,2-trans-enoyl-CoA isomerase: EHHADH; enoyl-CoA hydratase / long-chain 3-hydroxyacyl-CoA dehydrogenase: 115467008.
27) (S)-3-Hydroxybutanoyl-CoA <=> Acetoacetyl-CoA. (S)-3-Hydroxybutanoyl-CoA + NAD+ <=> Acetoacetyl-CoA + NADH + H+ (R01975, EC 1.1.1.35). Catalysed by 3-hydroxyacyl-CoA dehydrogenase: HADH; enoyl-CoA hydratase / 3-hydroxyacyl-CoA dehydrogenase / 3,2-trans-enoyl-CoA isomerase: EHHADH.
28) Acetoacetyl-CoA <=> Acetyl-CoA. 2 Acetyl-CoA <=> CoA + Acetoacetyl-CoA (R00238, EC 2.3.1.16, 2.3.1.9). Catalysed by acetyl-CoA C-acetyltransferase: ACAT2, ACAT1; acetyl-CoA acyltransferase 2: 115462877; acetyl-CoA acyltransferase: HADHB; acetyl-CoA acyltransferase 1: ACAA1.

[Fatty acid elongation in mitochondria (module M00085, complete in this genome)]
1) Acyl-CoA + Acetyl-CoA => 3-Oxoacyl-CoA. Acyl-CoA + Acetyl-CoA <=> CoA + 3-Oxoacyl-CoA (R00391, EC 2.3.1.16). Catalysed by acetyl-CoA acyltransferase 2: 115462877; acetyl-CoA acyltransferase: HADHB.
2) 3-Oxoacyl-CoA => (3S)-3-Hydroxyacyl-CoA. (3S)-3-Hydroxyacyl-CoA + NAD+ <=> 3-Oxoacyl-CoA + NADH + H+ (R01778, EC 1.1.1.211, 1.1.1.35). Catalysed by 3-hydroxyacyl-CoA dehydrogenase: HADH; enoyl-CoA hydratase / long-chain 3-hydroxyacyl-CoA dehydrogenase: 115467008.
3) (3S)-3-Hydroxyacyl-CoA => trans-2,3-Dehydroacyl-CoA. (3S)-3-Hydroxyacyl-CoA <=> trans-2,3-Dehydroacyl-CoA + H2O (R02685, EC 4.2.1.17). Catalysed by enoyl-CoA hydratase: ECHS1; enoyl-CoA hydratase / long-chain 3-hydroxyacyl-CoA dehydrogenase: 115467008.
4) trans-2,3-Dehydroacyl-CoA => Acyl-CoA. Acyl-CoA + NADP+ <=> trans-2,3-Dehydroacyl-CoA + NADPH + H+ (R07162, EC 1.3.1.38). Catalysed by mitochondrial enoyl-[acyl-carrier protein] reductase / trans-2-enoyl-CoA reductase: 115464301, 115464858, 115480632, 115481016.
5) From the substrate of step 1: Butanoyl-CoA + Acetyl-CoA <=> 3-Oxohexanoyl-CoA. Reaction R01177 (ACAT2, ACAT1, 115462877, HADHB, ACAA1), as in step 24 of module M00087.
6) 3-Oxohexanoyl-CoA <=> (S)-Hydroxyhexanoyl-CoA. Reaction R04748 (HADH, EHHADH, 115467008), as in step 23 of module M00087.
7) (S)-Hydroxyhexanoyl-CoA <=> trans-Hex-2-enoyl-CoA. Reaction R04749 (ECHS1, EHHADH, 115467008), as in step 22 of module M00087.
8) trans-Hex-2-enoyl-CoA <=> Hexanoyl-CoA. trans-Hex-2-enoyl-CoA + NADPH + H+ <=> Hexanoyl-CoA + NADP+ (R06985, EC 1.3.1.38). Catalysed by mitochondrial enoyl-[acyl-carrier protein] reductase / trans-2-enoyl-CoA reductase: 115464301, 115464858, 115480632, 115481016.
9) Hexanoyl-CoA + Acetyl-CoA <=> 3-Oxooctanoyl-CoA. Reaction R04747 (115462877, HADHB, ACAA1), as in step 20 of module M00087.
10) 3-Oxooctanoyl-CoA <=> (S)-3-Hydroxyoctanoyl-CoA. Reaction R04745 (HADH, EHHADH, 115467008), as in step 19 of module M00087.
11) (S)-3-Hydroxyoctanoyl-CoA <=> trans-Oct-2-enoyl-CoA. Reaction R04746 (ECHS1, EHHADH, 115467008), as in step 18 of module M00087.
12) trans-Oct-2-enoyl-CoA <=> Octanoyl-CoA. Octanoyl-CoA + NADP+ <=> trans-Oct-2-enoyl-CoA + NADPH + H+ (R03776, EC 1.3.1.38). Catalysed by mitochondrial enoyl-[acyl-carrier protein] reductase / trans-2-enoyl-CoA reductase: 115464301, 115464858, 115480632, 115481016.
13) Octanoyl-CoA + Acetyl-CoA <=> 3-Oxodecanoyl-CoA. Reaction R03778 (115462877, HADHB, ACAA1), as in step 16 of module M00087.
14) 3-Oxodecanoyl-CoA <=> (S)-Hydroxydecanoyl-CoA. Reaction R04743 (HADH, EHHADH, 115467008), as in step 15 of module M00087.
15) (S)-Hydroxydecanoyl-CoA <=> trans-Dec-2-enoyl-CoA. Reaction R04744 (ECHS1, EHHADH, 115467008), as in step 14 of module M00087.
16) trans-Dec-2-enoyl-CoA <=> Decanoyl-CoA. Decanoyl-CoA + NADP+ <=> trans-Dec-2-enoyl-CoA + NADPH + H+ (R04753, EC 1.3.1.38). Catalysed by mitochondrial enoyl-[acyl-carrier protein] reductase / trans-2-enoyl-CoA reductase: 115464301, 115464858, 115480632, 115481016.
17) Decanoyl-CoA + Acetyl-CoA <=> 3-Oxododecanoyl-CoA. Reaction R04742 (115462877, HADHB, ACAA1), as in step 12 of module M00087.
18) 3-Oxododecanoyl-CoA <=> (S)-3-Hydroxydodecanoyl-CoA. Reaction R04741 (HADH, EHHADH, 115467008), as in step 11 of module M00087.
19) (S)-3-Hydroxydodecanoyl-CoA <=> 2-trans-Dodecenoyl-CoA. Reaction R04170 (ECHS1, EHHADH, 115467008), as in step 10 of module M00087.
20) 2-trans-Dodecenoyl-CoA <=> Lauroyl-CoA. Lauroyl-CoA + NADP+ <=> 2-trans-Dodecenoyl-CoA + NADPH + H+ (R03856, EC 1.3.1.38). Catalysed by mitochondrial enoyl-[acyl-carrier protein] reductase / trans-2-enoyl-CoA reductase: 115464301, 115464858, 115480632, 115481016.
21) Lauroyl-CoA + Acetyl-CoA <=> 3-Oxotetradecanoyl-CoA. Reaction R03858 (115462877, HADHB, ACAA1), as in step 8 of module M00087.
22) 3-Oxotetradecanoyl-CoA <=> (S)-3-Hydroxytetradecanoyl-CoA. Reaction R04739 (HADH, EHHADH, 115467008), as in step 7 of module M00087.
23) (S)-3-Hydroxytetradecanoyl-CoA <=> trans-Tetradec-2-enoyl-CoA. Reaction R04740 (ECHS1, EHHADH, 115467008), as in step 6 of module M00087.
24) trans-Tetradec-2-enoyl-CoA <=> Tetradecanoyl-CoA. Tetradecanoyl-CoA + NADP+ <=> trans-Tetradec-2-enoyl-CoA + NADPH + H+ (R03989, EC 1.3.1.38). Catalysed by mitochondrial enoyl-[acyl-carrier protein] reductase / trans-2-enoyl-CoA reductase: 115464301, 115464858, 115480632, 115481016.
25) Tetradecanoyl-CoA + Acetyl-CoA <=> 3-Oxopalmitoyl-CoA. Reaction R03991 (115462877, HADHB, ACAA1), as in step 4 of module M00087.
26) 3-Oxopalmitoyl-CoA <=> (S)-3-Hydroxyhexadecanoyl-CoA. Reaction R04737 (HADH, EHHADH, 115467008), as in step 3 of module M00087.
27) (S)-3-Hydroxyhexadecanoyl-CoA <=> trans-Hexadec-2-enoyl-CoA. Reaction R04738 (ECHS1, EHHADH, 115467008), as in step 2 of module M00087.
28) trans-Hexadec-2-enoyl-CoA <=> Palmitoyl-CoA. Palmitoyl-CoA + NADP+ <=> trans-Hexadec-2-enoyl-CoA + NADPH + H+ (R01278, EC 1.3.1.38). Catalysed by mitochondrial enoyl-[acyl-carrier protein] reductase / trans-2-enoyl-CoA reductase: 115464301, 115464858, 115480632, 115481016.

[Cholesterol biosynthesis, FPP => cholesterol (module M00101, complete in this genome)]
1) trans,trans-Farnesyl diphosphate <=> Presqualene diphosphate. 2 trans,trans-Farnesyl diphosphate <=> Diphosphate + Presqualene diphosphate (R00702, EC 2.5.1.21). Catalysed by farnesyl-diphosphate farnesyltransferase: FDFT1 (115467053).
2) Presqualene diphosphate <=> Squalene. Presqualene diphosphate + NADPH + H+ <=> Diphosphate + Squalene + NADP+ (R02872, EC 2.5.1.21). Catalysed by farnesyl-diphosphate farnesyltransferase: FDFT1.
3) Squalene <=> (S)-2,3-Epoxysqualene. Squalene + Oxygen + [Reduced NADPH---hemoprotein reductase] <=> (S)-2,3-Epoxysqualene + [Oxidized NADPH---hemoprotein reductase] + H2O (R02874, EC 1.14.14.17). Catalysed by squalene monooxygenase: SQLE (115480384).
4) (S)-2,3-Epoxysqualene <=> Lanosterol (R03199, EC 5.4.99.7). Catalysed by lanosterol synthase: LSS (115475079).
5) Lanosterol <=> 4,4-Dimethyl-5alpha-cholesta-8,14,24-trien-3beta-ol. Lanosterol + 3 [Reduced NADPH---hemoprotein reductase] + 3 Oxygen <=> 4,4-Dimethyl-5alpha-cholesta-8,14,24-trien-3beta-ol + Formate + 3 [Oxidized NADPH---hemoprotein reductase] + 4 H2O (R05640, EC 1.14.14.154). Catalysed by sterol 14alpha-demethylase: CYP51A1 (115468460).
6) 4,4-Dimethyl-5alpha-cholesta-8,14,24-trien-3beta-ol <=> 14-Demethyllanosterol. 14-Demethyllanosterol + NADP+ <=> 4,4-Dimethyl-5alpha-cholesta-8,14,24-trien-3beta-ol + NADPH + H+ (R05639, EC 1.3.1.70). Catalysed by Delta14-sterol reductase: TM7SF2 (115480595); Delta14-sterol reductase (lamin-B receptor): LBR (115465308).
7) 14-Demethyllanosterol <=> 4alpha-Methylzymosterol-4-carboxylate. 14-Demethyllanosterol + 6 Ferrocytochrome b5 + 3 Oxygen + 6 H+ <=> 4alpha-Methylzymosterol-4-carboxylate + 6 Ferricytochrome b5 + 4 H2O (R07509, EC 1.14.18.9). Catalysed by methylsterol monooxygenase: MSMO1 (115476651).
8) 4alpha-Methylzymosterol-4-carboxylate <=> 3-Keto-4-methylzymosterol. 4alpha-Methylzymosterol-4-carboxylate + NADP+ <=> 3-Keto-4-methylzymosterol + NADPH + H+ + CO2 (R07494, EC 1.1.1.170). Catalysed by sterol-4alpha-carboxylate 3-dehydrogenase (decarboxylating): NSDHL (115473781).
9) 3-Keto-4-methylzymosterol <=> 4alpha-Methylzymosterol. 3-Keto-4-methylzymosterol + NADPH + H+ <=> 4alpha-Methylzymosterol + NADP+ (R07495, EC 1.1.1.270). Catalysed by 17beta-estradiol 17-dehydrogenase / 3beta-hydroxysteroid 3-dehydrogenase: HSD17B7 (115472964).
10) 4alpha-Methylzymosterol <=> 4alpha-Carboxy-5alpha-cholesta-8,24-dien-3beta-ol. 4alpha-Methylzymosterol + 6 Ferrocytochrome b5 + 3 Oxygen + 6 H+ <=> 4alpha-Carboxy-5alpha-cholesta-8,24-dien-3beta-ol + 6 Ferricytochrome b5 + 4 H2O (R12403, EC 1.14.18.9). Catalysed by methylsterol monooxygenase: MSMO1.
11) 4alpha-Carboxy-5alpha-cholesta-8,24-dien-3beta-ol <=> Zymosterone. 4alpha-Carboxy-5alpha-cholesta-8,24-dien-3beta-ol + NADP+ <=> Zymosterone + NADPH + H+ + CO2 (R12404, EC 1.1.1.170). Catalysed by sterol-4alpha-carboxylate 3-dehydrogenase (decarboxylating): NSDHL.
12) Zymosterone <=> Zymosterol. Zymosterone + NADPH + H+ <=> Zymosterol + NADP+ (R12405, EC 1.1.1.270). Catalysed by 17beta-estradiol 17-dehydrogenase / 3beta-hydroxysteroid 3-dehydrogenase: HSD17B7.
13) Zymosterol <=> 5alpha-Cholest-8-en-3beta-ol. Zymosterol + NADPH + H+ <=> 5alpha-Cholest-8-en-3beta-ol + NADP+ (R07498, EC 1.3.1.72). Catalysed by Delta24-sterol reductase: 115458962, DHCR24 (115471802).
14) 5alpha-Cholest-8-en-3beta-ol <=> Lathosterol. Lathosterol <=> 5alpha-Cholest-8-en-3beta-ol (R03353, EC 5.3.3.5). Catalysed by cholestenol Delta-isomerase: 115462398.
15) Lathosterol <=> 7-Dehydrocholesterol. Lathosterol + 2 Ferrocytochrome b5 + Oxygen + 2 H+ <=> 7-Dehydrocholesterol + 2 Ferricytochrome b5 + 2 H2O (R07215, EC 1.14.19.20). Catalysed by Delta7-sterol 5-desaturase: SC5D (115481565).
16) 7-Dehydrocholesterol <=> Cholesterol. Cholesterol + NAD+ <=> 7-Dehydrocholesterol + NADH + H+ (R01451, EC 1.3.1.21). Catalysed by 7-dehydrocholesterol reductase: DHCR7 (115468764). Alternatively: Cholesterol + NADP+ <=> 7-Dehydrocholesterol + NADPH + H+ (R01456, EC 1.3.1.21). Catalysed by 7-dehydrocholesterol reductase: DHCR7.

[N-glycan precursor biosynthesis (module M00055, complete in this genome)]
1) Dolichyl phosphate <=> N-Acetyl-D-glucosaminyldiphosphodolichol. UDP-N-acetyl-alpha-D-glucosamine + Dolichyl phosphate <=> UMP + N-Acetyl-D-glucosaminyldiphosphodolichol (R05969, EC 2.7.8.15). Catalysed by UDP-N-acetylglucosamine--dolichyl-phosphate N-acetylglucosaminephosphotransferase: DPAGT1 (115481917).
2) N-Acetyl-D-glucosaminyldiphosphodolichol <=> N,N'-Chitobiosyldiphosphodolichol. UDP-N-acetyl-D-glucosamine + N-Acetyl-D-glucosaminyldiphosphodolichol <=> UDP + N,N'-Chitobiosyldiphosphodolichol (R05970, EC 2.4.1.141). Catalysed by beta-1,4-N-acetylglucosaminyltransferase: 115473858, 115473859; beta-1,4-N-acetylglucosaminyltransferase: ALG14 (115472832).
